Protein modification in Homo sapiens
Subsystem of ecModel (SysBioChalmers/EnzymeConstrained_humanModels), a genome-scale metabolic model of Homo sapiens. It holds 211 reactions and 235 genes.

reaction | equation | compartment | EC | gene rule | PMID
HMR_7282 | asparagine => L-asparagine + H2O | cytosol | - | - | -
HMR_7616 | tyrosine => L-tyrosine + H2O | cytosol | - | - | -
(arm) | L-tyrosine + ATP => pmet_HMR_7617 | cytosol | - | (ERBB2 and EGFR) or (MAP2K2 and MAP2K1) or (PTK2B and EPHA1 and LCK) or (FLT4 and KDR) or FGR or MATK or DYRK4 or BTK or FYN or CLK1 or INSRR or MUSK or MAP2K3 or EPHA3 or ROS1 or STYK1 or TNK2 or LTK or ERBB3 or MAP2K4 or TIE1 or FGFR2 or FGFR3 or TESK2 or EPHA8 or TXK or MAP2K7 or FGFR1 or EPHA6 or TYRO3 or JAK2 or ABL1 or PTK6 or HCK or BMX or FLT1 or CSK or DYRK1B or TYK2 or JAK3 or MET or EPHB6 or TESK1 or MAP2K6 or FRK or PTK7 or TTK or CLK4 or ITK or PDGFRB or ZAP70 or EPHA4 or TEK or FLT3 or SRMS or DYRK2 or EPHB2 or PDGFRA or EPHA7 or TEC or BLK or ENSG00000137332 or MAP2K5 or IGF1R or NTRK3 or LMTK3 or EPHA2 or ABL2 or DYRK3 or EPHA5 or NTRK2 or FER or MERTK or EPHB1 or KIT or DYRK1A or FGFR4 or JAK1 or DDR2 or RYK or MST1R or LMTK2 or SYK or RET or AXL or SPRYD3 or PBK or ROR2 or PTK2 or ALK or INSR or PEAK1 or TNK1 or YES1 or CLK2 or ERBB4 or CLK3 or FES or CSF1R or EPHB3 or EPHA10 or ROR1 or EPHB4 or SRC or NTRK1 or DDR1 or ENSG00000215522 or ENSG00000223680 or ENSG00000229767 or ENSG00000230456 or ENSG00000234078 or INSL3 or LYN or ENSG00000261893 or PRAG1 or ENSG00000275482 or ENSG00000281320 or ENSG00000283781 or ENSG00000284816 or ENSG00000285369 | -
(No1) | pmet_HMR_7617 [cytosol] + 5.0505e-06 prot_P00533 [extracellular] + 5.0505e-06 prot_P04626 [extracellular] => tyrosine-phosphate [cytosol] + ADP [cytosol] | several | - | ERBB2 and EGFR | -
(arm) | tyrosine-phosphate + H2O => pmet_HMR_7618 | cytosol | - | PTPRN or PTPRU or EYA2 or PTPN3 or PTPN21 or PTPN18 or PTPN23 or CDC14A or DUSP13B or PTPRH or PTPRC or CDC14B or DUSP12 or SSH1 or PTPN4 or MTMR3 or CDKN3 or CDC25B or EYA1 or PTPRS or PTPRZ1 or DUSP3 or PTPMT1 or PTPN5 or DUSP16 or PTPN6 or PTP4A1 or EYA4 or EPM2A or DUSP22 or DNAJC6 or DUSP1 or DUSP4 or PTPRB or PTPN12 or STYXL1 or DUSP9 or PTPRE or PTPRA or DUSP26 or PTPN22 or DUSP5 or DUSP6 or SSH2 or PTPRF or DUSP10 or ACP1 or PTPN7 or DUSP11 or PTPRG or PTPRJ or DUSP15 or PTPRO or PTPN14 or PTPRK or PTPRR or PTPRD or PTPRN2 or DUSP2 or PTPDC1 or EYA3 or CDC25C or DUSP23 or DUSP19 or PTPN13 or CDC25A or DUSP7 or DUSP18 or PTPN9 or FRMPD2 or SSH3 or PTPRM or PTPN2 or PTPN11 or PTP4A2 or PTP4A3 or DUSP8 or DUSP28 or DUSP29 or DUSP21 or PTPRT or PTPN1 or STYXL2 or CHMP4A or ENSG00000262418 or ENSG00000273793 or ENSG00000273993 or TPTE or ENSG00000275575 or ENSG00000275932 or DUSP14 or ENSG00000278165 or ENSG00000280962 or ENSG00000281660 or ENSG00000282185 or ENSG00000282932 or ENSG00000285206 or ENSG00000285302 | -
(No1) | pmet_HMR_7618 [cytosol] + 2.8607e-07 prot_Q16849 [extracellular] => L-tyrosine [cytosol] + Pi [cytosol] | several | - | PTPRN | -
(arm) | L-tyrosine + PAPS => pmet_HMR_7619 | cytosol | - | TPST2 or TPST1 | -
(No1) | pmet_HMR_7619 [cytosol] + 0.0042735 prot_O60704 [extracellular] => tyrosine-O-sulfate [cytosol] + PAP [cytosol] | several | - | TPST2 | -
(reversible) (arm) | tyrosine-O-sulfate + PAP => pmet_HMR_7619_REV | cytosol | - | TPST2 or TPST1 | -
(reversible) (No1) | 0.0042735 prot_O60704 [extracellular] + pmet_HMR_7619_REV [cytosol] => L-tyrosine [cytosol] + PAPS [cytosol] | several | - | TPST2 | -
(reversible) (No2) | 0.0042735 prot_O60507 [extracellular] + pmet_HMR_7619_REV [cytosol] => L-tyrosine [cytosol] + PAPS [cytosol] | several | - | TPST1 | -
(No2) | pmet_HMR_7619 [cytosol] + 0.0042735 prot_O60507 [extracellular] => tyrosine-O-sulfate [cytosol] + PAP [cytosol] | several | - | TPST1 | -
(No2) | pmet_HMR_7618 [cytosol] + 1.0767e-06 prot_Q92729 [extracellular] => L-tyrosine [cytosol] + Pi [cytosol] | several | - | PTPRU | -
(No3) | pmet_HMR_7618 [cytosol] + 1.0767e-06 prot_O00167 [extracellular] => L-tyrosine [cytosol] + Pi [cytosol] | several | - | EYA2 | -
(No4) | pmet_HMR_7618 [cytosol] + 1.0767e-06 prot_P26045 [extracellular] => L-tyrosine [cytosol] + Pi [cytosol] | several | - | PTPN3 | -
(No5) | pmet_HMR_7618 [cytosol] + 1.0767e-06 prot_Q16825 [extracellular] => L-tyrosine [cytosol] + Pi [cytosol] | several | - | PTPN21 | -
(No6) | pmet_HMR_7618 [cytosol] + 1.0767e-06 prot_Q99952 [extracellular] => L-tyrosine [cytosol] + Pi [cytosol] | several | - | PTPN18 | -
(No7) | pmet_HMR_7618 [cytosol] + 1.0767e-06 prot_Q9H3S7 [extracellular] => L-tyrosine [cytosol] + Pi [cytosol] | several | - | PTPN23 | -
(No8) | pmet_HMR_7618 [cytosol] + 1.0767e-06 prot_Q9UNH5 [extracellular] => L-tyrosine [cytosol] + Pi [cytosol] | several | - | CDC14A | -
(No9) | pmet_HMR_7618 [cytosol] + 1.0767e-06 prot_Q6B8I1 [extracellular] => L-tyrosine [cytosol] + Pi [cytosol] | several | - | DUSP13B | -
(No10) | pmet_HMR_7618 [cytosol] + 1.0767e-06 prot_Q9HD43 [extracellular] => L-tyrosine [cytosol] + Pi [cytosol] | several | - | PTPRH | -
(No11) | pmet_HMR_7618 [cytosol] + 1.0767e-06 prot_P08575 [extracellular] => L-tyrosine [cytosol] + Pi [cytosol] | several | - | PTPRC | -
(No12) | pmet_HMR_7618 [cytosol] + 1.0767e-06 prot_O60729 [extracellular] => L-tyrosine [cytosol] + Pi [cytosol] | several | - | CDC14B | -
(No13) | pmet_HMR_7618 [cytosol] + 1.0767e-06 prot_Q9UNI6 [extracellular] => L-tyrosine [cytosol] + Pi [cytosol] | several | - | DUSP12 | -
(No14) | pmet_HMR_7618 [cytosol] + 1.0767e-06 prot_Q8WYL5 [extracellular] => L-tyrosine [cytosol] + Pi [cytosol] | several | - | SSH1 | -
(No15) | pmet_HMR_7618 [cytosol] + 1.0767e-06 prot_P29074 [extracellular] => L-tyrosine [cytosol] + Pi [cytosol] | several | - | PTPN4 | -
(No16) | pmet_HMR_7618 [cytosol] + 2.8607e-07 prot_Q13615 [extracellular] => L-tyrosine [cytosol] + Pi [cytosol] | several | - | MTMR3 | -
(No17) | pmet_HMR_7618 [cytosol] + 1.0767e-06 prot_Q16667 [extracellular] => L-tyrosine [cytosol] + Pi [cytosol] | several | - | CDKN3 | -
(No18) | pmet_HMR_7618 [cytosol] + 1.0767e-06 prot_P30305 [extracellular] => L-tyrosine [cytosol] + Pi [cytosol] | several | - | CDC25B | -
(No19) | pmet_HMR_7618 [cytosol] + 1.0767e-06 prot_Q99502 [extracellular] => L-tyrosine [cytosol] + Pi [cytosol] | several | - | EYA1 | -
(No20) | pmet_HMR_7618 [cytosol] + 1.0767e-06 prot_Q13332 [extracellular] => L-tyrosine [cytosol] + Pi [cytosol] | several | - | PTPRS | -
(No21) | pmet_HMR_7618 [cytosol] + 1.0767e-06 prot_P23471 [extracellular] => L-tyrosine [cytosol] + Pi [cytosol] | several | - | PTPRZ1 | -
(No22) | pmet_HMR_7618 [cytosol] + 1.0767e-06 prot_P51452 [extracellular] => L-tyrosine [cytosol] + Pi [cytosol] | several | - | DUSP3 | -
(No23) | pmet_HMR_7618 [cytosol] + 1.0767e-06 prot_Q8WUK0 [extracellular] => L-tyrosine [cytosol] + Pi [cytosol] | several | - | PTPMT1 | -
(No24) | pmet_HMR_7618 [cytosol] + 1.0767e-06 prot_P54829 [extracellular] => L-tyrosine [cytosol] + Pi [cytosol] | several | - | PTPN5 | -
(No25) | pmet_HMR_7618 [cytosol] + 1.0767e-06 prot_Q9BY84 [extracellular] => L-tyrosine [cytosol] + Pi [cytosol] | several | - | DUSP16 | -
(No26) | pmet_HMR_7618 [cytosol] + 1.0767e-06 prot_P29350 [extracellular] => L-tyrosine [cytosol] + Pi [cytosol] | several | - | PTPN6 | -
(No27) | pmet_HMR_7618 [cytosol] + 1.0767e-06 prot_Q93096 [extracellular] => L-tyrosine [cytosol] + Pi [cytosol] | several | - | PTP4A1 | -
(No28) | pmet_HMR_7618 [cytosol] + 1.0767e-06 prot_O95677 [extracellular] => L-tyrosine [cytosol] + Pi [cytosol] | several | - | EYA4 | -
(No29) | pmet_HMR_7618 [cytosol] + 2.8607e-07 prot_O95278 [extracellular] => L-tyrosine [cytosol] + Pi [cytosol] | several | - | EPM2A | -
(No30) | pmet_HMR_7618 [cytosol] + 1.0767e-06 prot_Q9NRW4 [extracellular] => L-tyrosine [cytosol] + Pi [cytosol] | several | - | DUSP22 | -
(No31) | pmet_HMR_7618 [cytosol] + 1.0767e-06 prot_O75061 [extracellular] => L-tyrosine [cytosol] + Pi [cytosol] | several | - | DNAJC6 | -
(No32) | pmet_HMR_7618 [cytosol] + 1.0767e-06 prot_P28562 [extracellular] => L-tyrosine [cytosol] + Pi [cytosol] | several | - | DUSP1 | -
(No33) | pmet_HMR_7618 [cytosol] + 1.0767e-06 prot_Q13115 [extracellular] => L-tyrosine [cytosol] + Pi [cytosol] | several | - | DUSP4 | -
(No34) | pmet_HMR_7618 [cytosol] + 1.0767e-06 prot_P23467 [extracellular] => L-tyrosine [cytosol] + Pi [cytosol] | several | - | PTPRB | -
(No35) | pmet_HMR_7618 [cytosol] + 1.0767e-06 prot_Q05209 [extracellular] => L-tyrosine [cytosol] + Pi [cytosol] | several | - | PTPN12 | -
(No36) | pmet_HMR_7618 [cytosol] + 2.8607e-07 prot_Q9Y6J8 [extracellular] => L-tyrosine [cytosol] + Pi [cytosol] | several | - | STYXL1 | -
(No37) | pmet_HMR_7618 [cytosol] + 1.0767e-06 prot_Q99956 [extracellular] => L-tyrosine [cytosol] + Pi [cytosol] | several | - | DUSP9 | -
(No38) | pmet_HMR_7618 [cytosol] + 1.0767e-06 prot_P23469 [extracellular] => L-tyrosine [cytosol] + Pi [cytosol] | several | - | PTPRE | -
(No39) | pmet_HMR_7618 [cytosol] + 1.0767e-06 prot_P18433 [extracellular] => L-tyrosine [cytosol] + Pi [cytosol] | several | - | PTPRA | -
(No40) | pmet_HMR_7618 [cytosol] + 1.0767e-06 prot_Q9BV47 [extracellular] => L-tyrosine [cytosol] + Pi [cytosol] | several | - | DUSP26 | -
(No41) | pmet_HMR_7618 [cytosol] + 1.0767e-06 prot_Q9Y2R2 [extracellular] => L-tyrosine [cytosol] + Pi [cytosol] | several | - | PTPN22 | -
(No42) | pmet_HMR_7618 [cytosol] + 1.0767e-06 prot_Q16690 [extracellular] => L-tyrosine [cytosol] + Pi [cytosol] | several | - | DUSP5 | -
(No43) | pmet_HMR_7618 [cytosol] + 1.0767e-06 prot_Q16828 [extracellular] => L-tyrosine [cytosol] + Pi [cytosol] | several | - | DUSP6 | -
(No44) | pmet_HMR_7618 [cytosol] + 1.0767e-06 prot_Q76I76 [extracellular] => L-tyrosine [cytosol] + Pi [cytosol] | several | - | SSH2 | -
(No45) | pmet_HMR_7618 [cytosol] + 1.0767e-06 prot_P10586 [extracellular] => L-tyrosine [cytosol] + Pi [cytosol] | several | - | PTPRF | -
(No46) | pmet_HMR_7618 [cytosol] + 1.0767e-06 prot_Q9Y6W6 [extracellular] => L-tyrosine [cytosol] + Pi [cytosol] | several | - | DUSP10 | -
(No47) | pmet_HMR_7618 [cytosol] + 1.0767e-06 prot_P24666 [extracellular] => L-tyrosine [cytosol] + Pi [cytosol] | several | - | ACP1 | -
(No48) | pmet_HMR_7618 [cytosol] + 1.0767e-06 prot_P35236 [extracellular] => L-tyrosine [cytosol] + Pi [cytosol] | several | - | PTPN7 | -
(No49) | pmet_HMR_7618 [cytosol] + 2.8607e-07 prot_O75319 [extracellular] => L-tyrosine [cytosol] + Pi [cytosol] | several | - | DUSP11 | -
(No50) | pmet_HMR_7618 [cytosol] + 1.0767e-06 prot_P23470 [extracellular] => L-tyrosine [cytosol] + Pi [cytosol] | several | - | PTPRG | -
(No2) | pmet_HMR_7617 [cytosol] + 0.003268 prot_P36507 [extracellular] + 0.003268 prot_Q02750 [extracellular] => tyrosine-phosphate [cytosol] + ADP [cytosol] | several | - | MAP2K2 and MAP2K1 | -
(No3) | pmet_HMR_7617 [cytosol] + 5.0505e-06 prot_P06239 [extracellular] + 5.0505e-06 prot_P21709 [extracellular] + 5.0505e-06 prot_Q14289 [extracellular] => tyrosine-phosphate [cytosol] + ADP [cytosol] | several | - | PTK2B and EPHA1 and LCK | -
(No4) | pmet_HMR_7617 [cytosol] + 5.0505e-06 prot_P35916 [extracellular] + 5.0505e-06 prot_P35968 [extracellular] => tyrosine-phosphate [cytosol] + ADP [cytosol] | several | - | FLT4 and KDR | -
(No5) | pmet_HMR_7617 [cytosol] + 5.0505e-06 prot_P09769 [extracellular] => tyrosine-phosphate [cytosol] + ADP [cytosol] | several | - | FGR | -
(No6) | pmet_HMR_7617 [cytosol] + 5.0505e-06 prot_P42679 [extracellular] => tyrosine-phosphate [cytosol] + ADP [cytosol] | several | - | MATK | -
(No7) | pmet_HMR_7617 [cytosol] + 5.291e-05 prot_Q9NR20 [extracellular] => tyrosine-phosphate [cytosol] + ADP [cytosol] | several | - | DYRK4 | -
(No8) | pmet_HMR_7617 [cytosol] + 5.0505e-06 prot_Q06187 [extracellular] => tyrosine-phosphate [cytosol] + ADP [cytosol] | several | - | BTK | -
(No9) | pmet_HMR_7617 [cytosol] + 5.0505e-06 prot_P06241 [extracellular] => tyrosine-phosphate [cytosol] + ADP [cytosol] | several | - | FYN | -
(No10) | pmet_HMR_7617 [cytosol] + 5.291e-05 prot_P49759 [extracellular] => tyrosine-phosphate [cytosol] + ADP [cytosol] | several | - | CLK1 | -
(No11) | pmet_HMR_7617 [cytosol] + 5.0505e-06 prot_P14616 [extracellular] => tyrosine-phosphate [cytosol] + ADP [cytosol] | several | - | INSRR | -
(No12) | pmet_HMR_7617 [cytosol] + 5.0505e-06 prot_O15146 [extracellular] => tyrosine-phosphate [cytosol] + ADP [cytosol] | several | - | MUSK | -
(No13) | pmet_HMR_7617 [cytosol] + 0.003268 prot_P46734 [extracellular] => tyrosine-phosphate [cytosol] + ADP [cytosol] | several | - | MAP2K3 | -
(No14) | pmet_HMR_7617 [cytosol] + 5.0505e-06 prot_P29320 [extracellular] => tyrosine-phosphate [cytosol] + ADP [cytosol] | several | - | EPHA3 | -
(No15) | pmet_HMR_7617 [cytosol] + 5.0505e-06 prot_P08922 [extracellular] => tyrosine-phosphate [cytosol] + ADP [cytosol] | several | - | ROS1 | -
(No16) | pmet_HMR_7617 [cytosol] + 5.0505e-06 prot_Q6J9G0 [extracellular] => tyrosine-phosphate [cytosol] + ADP [cytosol] | several | - | STYK1 | -
(No17) | pmet_HMR_7617 [cytosol] + 5.0505e-06 prot_Q07912 [extracellular] => tyrosine-phosphate [cytosol] + ADP [cytosol] | several | - | TNK2 | -
(No18) | pmet_HMR_7617 [cytosol] + 5.0505e-06 prot_P29376 [extracellular] => tyrosine-phosphate [cytosol] + ADP [cytosol] | several | - | LTK | -
(No19) | pmet_HMR_7617 [cytosol] + 5.0505e-06 prot_P21860 [extracellular] => tyrosine-phosphate [cytosol] + ADP [cytosol] | several | - | ERBB3 | -
(No20) | pmet_HMR_7617 [cytosol] + 0.003268 prot_P45985 [extracellular] => tyrosine-phosphate [cytosol] + ADP [cytosol] | several | - | MAP2K4 | -
(No21) | pmet_HMR_7617 [cytosol] + 5.0505e-06 prot_P35590 [extracellular] => tyrosine-phosphate [cytosol] + ADP [cytosol] | several | - | TIE1 | -
(No22) | pmet_HMR_7617 [cytosol] + 5.0505e-06 prot_P21802 [extracellular] => tyrosine-phosphate [cytosol] + ADP [cytosol] | several | - | FGFR2 | -
(No23) | pmet_HMR_7617 [cytosol] + 5.0505e-06 prot_P22607 [extracellular] => tyrosine-phosphate [cytosol] + ADP [cytosol] | several | - | FGFR3 | -
(No24) | pmet_HMR_7617 [cytosol] + 5.291e-05 prot_Q96S53 [extracellular] => tyrosine-phosphate [cytosol] + ADP [cytosol] | several | - | TESK2 | -
(No25) | pmet_HMR_7617 [cytosol] + 5.0505e-06 prot_P29322 [extracellular] => tyrosine-phosphate [cytosol] + ADP [cytosol] | several | - | EPHA8 | -
(No26) | pmet_HMR_7617 [cytosol] + 5.0505e-06 prot_P42681 [extracellular] => tyrosine-phosphate [cytosol] + ADP [cytosol] | several | - | TXK | -
(No27) | pmet_HMR_7617 [cytosol] + 0.003268 prot_O14733 [extracellular] => tyrosine-phosphate [cytosol] + ADP [cytosol] | several | - | MAP2K7 | -
(No28) | pmet_HMR_7617 [cytosol] + 5.0505e-06 prot_P11362 [extracellular] => tyrosine-phosphate [cytosol] + ADP [cytosol] | several | - | FGFR1 | -
(No29) | pmet_HMR_7617 [cytosol] + 5.0505e-06 prot_Q9UF33 [extracellular] => tyrosine-phosphate [cytosol] + ADP [cytosol] | several | - | EPHA6 | -
(No30) | pmet_HMR_7617 [cytosol] + 5.0505e-06 prot_Q06418 [extracellular] => tyrosine-phosphate [cytosol] + ADP [cytosol] | several | - | TYRO3 | -
(No31) | pmet_HMR_7617 [cytosol] + 5.0505e-06 prot_O60674 [extracellular] => tyrosine-phosphate [cytosol] + ADP [cytosol] | several | - | JAK2 | -
(No32) | pmet_HMR_7617 [cytosol] + 5.0505e-06 prot_P00519 [extracellular] => tyrosine-phosphate [cytosol] + ADP [cytosol] | several | - | ABL1 | -
(No33) | pmet_HMR_7617 [cytosol] + 5.0505e-06 prot_Q13882 [extracellular] => tyrosine-phosphate [cytosol] + ADP [cytosol] | several | - | PTK6 | -
(No34) | pmet_HMR_7617 [cytosol] + 5.0505e-06 prot_P08631 [extracellular] => tyrosine-phosphate [cytosol] + ADP [cytosol] | several | - | HCK | -
(No35) | pmet_HMR_7617 [cytosol] + 5.0505e-06 prot_P51813 [extracellular] => tyrosine-phosphate [cytosol] + ADP [cytosol] | several | - | BMX | -
(No36) | pmet_HMR_7617 [cytosol] + 5.0505e-06 prot_P17948 [extracellular] => tyrosine-phosphate [cytosol] + ADP [cytosol] | several | - | FLT1 | -
(No37) | pmet_HMR_7617 [cytosol] + 5.0505e-06 prot_P41240 [extracellular] => tyrosine-phosphate [cytosol] + ADP [cytosol] | several | - | CSK | -
(No38) | pmet_HMR_7617 [cytosol] + 5.291e-05 prot_Q9Y463 [extracellular] => tyrosine-phosphate [cytosol] + ADP [cytosol] | several | - | DYRK1B | -
(No39) | pmet_HMR_7617 [cytosol] + 5.0505e-06 prot_P29597 [extracellular] => tyrosine-phosphate [cytosol] + ADP [cytosol] | several | - | TYK2 | -
(No40) | pmet_HMR_7617 [cytosol] + 5.0505e-06 prot_P52333 [extracellular] => tyrosine-phosphate [cytosol] + ADP [cytosol] | several | - | JAK3 | -
(No41) | pmet_HMR_7617 [cytosol] + 5.0505e-06 prot_P08581 [extracellular] => tyrosine-phosphate [cytosol] + ADP [cytosol] | several | - | MET | -
(No42) | pmet_HMR_7617 [cytosol] + 5.291e-05 prot_Q15569 [extracellular] => tyrosine-phosphate [cytosol] + ADP [cytosol] | several | - | TESK1 | -
(No43) | pmet_HMR_7617 [cytosol] + 0.003268 prot_P52564 [extracellular] => tyrosine-phosphate [cytosol] + ADP [cytosol] | several | - | MAP2K6 | -
(No44) | pmet_HMR_7617 [cytosol] + 5.0505e-06 prot_P42685 [extracellular] => tyrosine-phosphate [cytosol] + ADP [cytosol] | several | - | FRK | -
(No45) | pmet_HMR_7617 [cytosol] + 5.0505e-06 prot_Q13308 [extracellular] => tyrosine-phosphate [cytosol] + ADP [cytosol] | several | - | PTK7 | -
(No46) | pmet_HMR_7617 [cytosol] + 5.291e-05 prot_P33981 [extracellular] => tyrosine-phosphate [cytosol] + ADP [cytosol] | several | - | TTK | -
(No47) | pmet_HMR_7617 [cytosol] + 5.291e-05 prot_Q9HAZ1 [extracellular] => tyrosine-phosphate [cytosol] + ADP [cytosol] | several | - | CLK4 | -
(No48) | pmet_HMR_7617 [cytosol] + 5.0505e-06 prot_Q08881 [extracellular] => tyrosine-phosphate [cytosol] + ADP [cytosol] | several | - | ITK | -
(No49) | pmet_HMR_7617 [cytosol] + 5.0505e-06 prot_P09619 [extracellular] => tyrosine-phosphate [cytosol] + ADP [cytosol] | several | - | PDGFRB | -
(No50) | pmet_HMR_7617 [cytosol] + 5.0505e-06 prot_P43403 [extracellular] => tyrosine-phosphate [cytosol] + ADP [cytosol] | several | - | ZAP70 | -
(No1) | omega-N-(ADP-D-ribosyl)-L-arginine [cytosol] + H2O [cytosol] + 0.00013228 prot_P54922 [extracellular] => L-arginine [cytosol] + ADP-ribose [cytosol] | several | - | ADPRH | -
(arm) | L-arginine + H2O => pmet_HMR_7622 | cytosol | - | PADI2 or PADI3 or PADI1 or PADI4 or PADI6 or ENSG00000280549 or ENSG00000280908 or ENSG00000280949 or ENSG00000281459 | -
(No1) | pmet_HMR_7622 [cytosol] + 1.8227e-05 prot_Q9Y2J8 [extracellular] => L-citrulline [cytosol] + NH3 [cytosol] | several | - | PADI2 | -
HMR_9735 | L-citrulline + H2O => citrulline | cytosol | - | - | -
(No2) | pmet_HMR_7622 [cytosol] + 1.8227e-05 prot_Q9ULW8 [extracellular] => L-citrulline [cytosol] + NH3 [cytosol] | several | - | PADI3 | -
(No3) | pmet_HMR_7622 [cytosol] + 1.8227e-05 prot_Q9ULC6 [extracellular] => L-citrulline [cytosol] + NH3 [cytosol] | several | - | PADI1 | -
(No4) | pmet_HMR_7622 [cytosol] + 1.8227e-05 prot_Q9UM07 [extracellular] => L-citrulline [cytosol] + NH3 [cytosol] | several | - | PADI4 | -
(No1) | H2O [cytosol] + N(omega)-(ADP-D-ribosyl)-L-arginine [cytosol] + 0.00013228 prot_P54922 [extracellular] => ADP-ribose [cytosol] + arginine [cytosol] | several | - | ADPRH | -
HMR_7621 | arginine => L-arginine + H+ + H2O | cytosol | - | - | -
(No51) | pmet_HMR_7617 [cytosol] + 5.0505e-06 prot_P54764 [extracellular] => tyrosine-phosphate [cytosol] + ADP [cytosol] | several | - | EPHA4 | -
(No52) | pmet_HMR_7617 [cytosol] + 5.0505e-06 prot_Q02763 [extracellular] => tyrosine-phosphate [cytosol] + ADP [cytosol] | several | - | TEK | -
(No53) | pmet_HMR_7617 [cytosol] + 5.0505e-06 prot_P36888 [extracellular] => tyrosine-phosphate [cytosol] + ADP [cytosol] | several | - | FLT3 | -
(No54) | pmet_HMR_7617 [cytosol] + 5.0505e-06 prot_Q9H3Y6 [extracellular] => tyrosine-phosphate [cytosol] + ADP [cytosol] | several | - | SRMS | -
(No55) | pmet_HMR_7617 [cytosol] + 5.291e-05 prot_Q92630 [extracellular] => tyrosine-phosphate [cytosol] + ADP [cytosol] | several | - | DYRK2 | -
(No56) | pmet_HMR_7617 [cytosol] + 5.0505e-06 prot_P29323 [extracellular] => tyrosine-phosphate [cytosol] + ADP [cytosol] | several | - | EPHB2 | -
(No57) | pmet_HMR_7617 [cytosol] + 5.0505e-06 prot_P16234 [extracellular] => tyrosine-phosphate [cytosol] + ADP [cytosol] | several | - | PDGFRA | -
(No58) | pmet_HMR_7617 [cytosol] + 5.0505e-06 prot_Q15375 [extracellular] => tyrosine-phosphate [cytosol] + ADP [cytosol] | several | - | EPHA7 | -
(No59) | pmet_HMR_7617 [cytosol] + 5.0505e-06 prot_P42680 [extracellular] => tyrosine-phosphate [cytosol] + ADP [cytosol] | several | - | TEC | -
(No60) | pmet_HMR_7617 [cytosol] + 5.0505e-06 prot_P51451 [extracellular] => tyrosine-phosphate [cytosol] + ADP [cytosol] | several | - | BLK | -
(No61) | pmet_HMR_7617 [cytosol] + 0.003268 prot_Q13163 [extracellular] => tyrosine-phosphate [cytosol] + ADP [cytosol] | several | - | - | -
(No62) | pmet_HMR_7617 [cytosol] + 5.0505e-06 prot_P08069 [extracellular] => tyrosine-phosphate [cytosol] + ADP [cytosol] | several | - | MAP2K5 | -
(No63) | pmet_HMR_7617 [cytosol] + 5.0505e-06 prot_Q16288 [extracellular] => tyrosine-phosphate [cytosol] + ADP [cytosol] | several | - | IGF1R | -
(No64) | pmet_HMR_7617 [cytosol] + 1.7361 prot_Q96Q04 [extracellular] => tyrosine-phosphate [cytosol] + ADP [cytosol] | several | - | NTRK3 | -
(No65) | pmet_HMR_7617 [cytosol] + 5.0505e-06 prot_P29317 [extracellular] => tyrosine-phosphate [cytosol] + ADP [cytosol] | several | - | LMTK3 | -
(No66) | pmet_HMR_7617 [cytosol] + 5.0505e-06 prot_P42684 [extracellular] => tyrosine-phosphate [cytosol] + ADP [cytosol] | several | - | EPHA2 | -
(No67) | pmet_HMR_7617 [cytosol] + 5.291e-05 prot_O43781 [extracellular] => tyrosine-phosphate [cytosol] + ADP [cytosol] | several | - | ABL2 | -
(No68) | pmet_HMR_7617 [cytosol] + 5.0505e-06 prot_P54756 [extracellular] => tyrosine-phosphate [cytosol] + ADP [cytosol] | several | - | DYRK3 | -
(No69) | pmet_HMR_7617 [cytosol] + 5.0505e-06 prot_Q16620 [extracellular] => tyrosine-phosphate [cytosol] + ADP [cytosol] | several | - | EPHA5 | -
(No70) | pmet_HMR_7617 [cytosol] + 5.0505e-06 prot_P16591 [extracellular] => tyrosine-phosphate [cytosol] + ADP [cytosol] | several | - | NTRK2 | -
(No71) | pmet_HMR_7617 [cytosol] + 5.0505e-06 prot_Q12866 [extracellular] => tyrosine-phosphate [cytosol] + ADP [cytosol] | several | - | FER | -
(No72) | pmet_HMR_7617 [cytosol] + 5.0505e-06 prot_P54762 [extracellular] => tyrosine-phosphate [cytosol] + ADP [cytosol] | several | - | MERTK | -
(No73) | pmet_HMR_7617 [cytosol] + 5.0505e-06 prot_P10721 [extracellular] => tyrosine-phosphate [cytosol] + ADP [cytosol] | several | - | EPHB1 | -
(No74) | pmet_HMR_7617 [cytosol] + 5.291e-05 prot_Q13627 [extracellular] => tyrosine-phosphate [cytosol] + ADP [cytosol] | several | - | KIT | -
(No75) | pmet_HMR_7617 [cytosol] + 5.0505e-06 prot_P22455 [extracellular] => tyrosine-phosphate [cytosol] + ADP [cytosol] | several | - | DYRK1A | -
(No76) | pmet_HMR_7617 [cytosol] + 5.0505e-06 prot_P23458 [extracellular] => tyrosine-phosphate [cytosol] + ADP [cytosol] | several | - | FGFR4 | -
(No77) | pmet_HMR_7617 [cytosol] + 5.0505e-06 prot_Q16832 [extracellular] => tyrosine-phosphate [cytosol] + ADP [cytosol] | several | - | JAK1 | -
(No78) | pmet_HMR_7617 [cytosol] + 5.0505e-06 prot_P34925 [extracellular] => tyrosine-phosphate [cytosol] + ADP [cytosol] | several | - | DDR2 | -
(No79) | pmet_HMR_7617 [cytosol] + 5.0505e-06 prot_Q04912 [extracellular] => tyrosine-phosphate [cytosol] + ADP [cytosol] | several | - | RYK | -
(No80) | pmet_HMR_7617 [cytosol] + 1.7361 prot_Q8IWU2 [extracellular] => tyrosine-phosphate [cytosol] + ADP [cytosol] | several | - | MST1R | -
(No81) | pmet_HMR_7617 [cytosol] + 5.0505e-06 prot_P43405 [extracellular] => tyrosine-phosphate [cytosol] + ADP [cytosol] | several | - | LMTK2 | -
(No82) | pmet_HMR_7617 [cytosol] + 5.0505e-06 prot_P07949 [extracellular] => tyrosine-phosphate [cytosol] + ADP [cytosol] | several | - | SYK | -
(No83) | pmet_HMR_7617 [cytosol] + 5.0505e-06 prot_P30530 [extracellular] => tyrosine-phosphate [cytosol] + ADP [cytosol] | several | - | RET | -
(No84) | pmet_HMR_7617 [cytosol] + 5.0505e-06 prot_Q8NCJ5 [extracellular] => tyrosine-phosphate [cytosol] + ADP [cytosol] | several | - | AXL | -
(No85) | pmet_HMR_7617 [cytosol] + 0.003268 prot_Q96KB5 [extracellular] => tyrosine-phosphate [cytosol] + ADP [cytosol] | several | - | SPRYD3 | -
(No86) | pmet_HMR_7617 [cytosol] + 5.0505e-06 prot_Q01974 [extracellular] => tyrosine-phosphate [cytosol] + ADP [cytosol] | several | - | PBK | -
(No87) | pmet_HMR_7617 [cytosol] + 5.0505e-06 prot_Q05397 [extracellular] => tyrosine-phosphate [cytosol] + ADP [cytosol] | several | - | ROR2 | -
(No88) | pmet_HMR_7617 [cytosol] + 5.0505e-06 prot_Q9UM73 [extracellular] => tyrosine-phosphate [cytosol] + ADP [cytosol] | several | - | PTK2 | -
(No89) | pmet_HMR_7617 [cytosol] + 5.0505e-06 prot_P06213 [extracellular] => tyrosine-phosphate [cytosol] + ADP [cytosol] | several | - | ALK | -
(No90) | pmet_HMR_7617 [cytosol] + 5.0505e-06 prot_Q9H792 [extracellular] => tyrosine-phosphate [cytosol] + ADP [cytosol] | several | - | INSR | -
(No91) | pmet_HMR_7617 [cytosol] + 5.0505e-06 prot_Q13470 [extracellular] => tyrosine-phosphate [cytosol] + ADP [cytosol] | several | - | PEAK1 | -
(No92) | pmet_HMR_7617 [cytosol] + 5.0505e-06 prot_P07947 [extracellular] => tyrosine-phosphate [cytosol] + ADP [cytosol] | several | - | TNK1 | -
(No93) | pmet_HMR_7617 [cytosol] + 5.291e-05 prot_P49760 [extracellular] => tyrosine-phosphate [cytosol] + ADP [cytosol] | several | - | YES1 | -
(No94) | pmet_HMR_7617 [cytosol] + 5.0505e-06 prot_Q15303 [extracellular] => tyrosine-phosphate [cytosol] + ADP [cytosol] | several | - | CLK2 | -
(No95) | pmet_HMR_7617 [cytosol] + 5.291e-05 prot_P49761 [extracellular] => tyrosine-phosphate [cytosol] + ADP [cytosol] | several | - | ERBB4 | -
(No96) | pmet_HMR_7617 [cytosol] + 5.0505e-06 prot_P07332 [extracellular] => tyrosine-phosphate [cytosol] + ADP [cytosol] | several | - | CLK3 | -
(No97) | pmet_HMR_7617 [cytosol] + 5.0505e-06 prot_P07333 [extracellular] => tyrosine-phosphate [cytosol] + ADP [cytosol] | several | - | FES | -
(No98) | pmet_HMR_7617 [cytosol] + 5.0505e-06 prot_P54753 [extracellular] => tyrosine-phosphate [cytosol] + ADP [cytosol] | several | - | CSF1R | -
(No99) | pmet_HMR_7617 [cytosol] + 5.0505e-06 prot_Q5JZY3 [extracellular] => tyrosine-phosphate [cytosol] + ADP [cytosol] | several | - | EPHB3 | -
(No100) | pmet_HMR_7617 [cytosol] + 5.0505e-06 prot_Q01973 [extracellular] => tyrosine-phosphate [cytosol] + ADP [cytosol] | several | - | EPHA10 | -
(No101) | pmet_HMR_7617 [cytosol] + 5.0505e-06 prot_P54760 [extracellular] => tyrosine-phosphate [cytosol] + ADP [cytosol] | several | - | ROR1 | -
(No102) | pmet_HMR_7617 [cytosol] + 5.0505e-06 prot_P12931 [extracellular] => tyrosine-phosphate [cytosol] + ADP [cytosol] | several | - | EPHB4 | -
(No103) | pmet_HMR_7617 [cytosol] + 5.0505e-06 prot_P04629 [extracellular] => tyrosine-phosphate [cytosol] + ADP [cytosol] | several | - | SRC | -
(No104) | pmet_HMR_7617 [cytosol] + 5.0505e-06 prot_Q08345 [extracellular] => tyrosine-phosphate [cytosol] + ADP [cytosol] | several | - | NTRK1 | -
(No105) | pmet_HMR_7617 [cytosol] + 5.0505e-06 prot_P51460 [extracellular] => tyrosine-phosphate [cytosol] + ADP [cytosol] | several | - | DDR1 | -
(No106) | pmet_HMR_7617 [cytosol] + 5.0505e-06 prot_P07948 [extracellular] => tyrosine-phosphate [cytosol] + ADP [cytosol] | several | - | - | -
(No107) | pmet_HMR_7617 [cytosol] + 5.0505e-06 prot_Q86YV5 [extracellular] => tyrosine-phosphate [cytosol] + ADP [cytosol] | several | - | - | -
(No51) | pmet_HMR_7618 [cytosol] + 1.0767e-06 prot_Q12913 [extracellular] => L-tyrosine [cytosol] + Pi [cytosol] | several | - | PTPRJ | -
(No52) | pmet_HMR_7618 [cytosol] + 1.0767e-06 prot_Q9H1R2 [extracellular] => L-tyrosine [cytosol] + Pi [cytosol] | several | - | DUSP15 | -
(No53) | pmet_HMR_7618 [cytosol] + 1.0767e-06 prot_Q16827 [extracellular] => L-tyrosine [cytosol] + Pi [cytosol] | several | - | PTPRO | -
(No54) | pmet_HMR_7618 [cytosol] + 1.0767e-06 prot_Q15678 [extracellular] => L-tyrosine [cytosol] + Pi [cytosol] | several | - | PTPN14 | -
(No55) | pmet_HMR_7618 [cytosol] + 1.0767e-06 prot_Q15262 [extracellular] => L-tyrosine [cytosol] + Pi [cytosol] | several | - | PTPRK | -
(No56) | pmet_HMR_7618 [cytosol] + 1.0767e-06 prot_Q15256 [extracellular] => L-tyrosine [cytosol] + Pi [cytosol] | several | - | PTPRR | -
(No57) | pmet_HMR_7618 [cytosol] + 1.0767e-06 prot_P23468 [extracellular] => L-tyrosine [cytosol] + Pi [cytosol] | several | - | PTPRD | -
(No58) | pmet_HMR_7618 [cytosol] + 2.8607e-07 prot_Q92932 [extracellular] => L-tyrosine [cytosol] + Pi [cytosol] | several | - | PTPRN2 | -
(No59) | pmet_HMR_7618 [cytosol] + 1.0767e-06 prot_Q05923 [extracellular] => L-tyrosine [cytosol] + Pi [cytosol] | several | - | DUSP2 | -
(No60) | pmet_HMR_7618 [cytosol] + 2.8607e-07 prot_A2A3K4 [extracellular] => L-tyrosine [cytosol] + Pi [cytosol] | several | - | PTPDC1 | -
(No61) | pmet_HMR_7618 [cytosol] + 1.0767e-06 prot_Q99504 [extracellular] => L-tyrosine [cytosol] + Pi [cytosol] | several | - | EYA3 | -
(No62) | pmet_HMR_7618 [cytosol] + 1.0767e-06 prot_P30307 [extracellular] => L-tyrosine [cytosol] + Pi [cytosol] | several | - | CDC25C | -
(No63) | pmet_HMR_7618 [cytosol] + 1.0767e-06 prot_Q9BVJ7 [extracellular] => L-tyrosine [cytosol] + Pi [cytosol] | several | - | DUSP23 | -
(No64) | pmet_HMR_7618 [cytosol] + 1.0767e-06 prot_Q8WTR2 [extracellular] => L-tyrosine [cytosol] + Pi [cytosol] | several | - | DUSP19 | -
(No65) | pmet_HMR_7618 [cytosol] + 1.0767e-06 prot_Q12923 [extracellular] => L-tyrosine [cytosol] + Pi [cytosol] | several | - | PTPN13 | -
(No66) | pmet_HMR_7618 [cytosol] + 1.0767e-06 prot_P30304 [extracellular] => L-tyrosine [cytosol] + Pi [cytosol] | several | - | CDC25A | -
(No67) | pmet_HMR_7618 [cytosol] + 1.0767e-06 prot_Q16829 [extracellular] => L-tyrosine [cytosol] + Pi [cytosol] | several | - | DUSP7 | -
(No68) | pmet_HMR_7618 [cytosol] + 1.0767e-06 prot_Q8NEJ0 [extracellular] => L-tyrosine [cytosol] + Pi [cytosol] | several | - | DUSP18 | -
(No69) | pmet_HMR_7618 [cytosol] + 1.0767e-06 prot_P43378 [extracellular] => L-tyrosine [cytosol] + Pi [cytosol] | several | - | PTPN9 | -
(No70) | pmet_HMR_7618 [cytosol] + 2.8607e-07 prot_Q68DX3 [extracellular] => L-tyrosine [cytosol] + Pi [cytosol] | several | - | FRMPD2 | -
(No71) | pmet_HMR_7618 [cytosol] + 1.0767e-06 prot_Q8TE77 [extracellular] => L-tyrosine [cytosol] + Pi [cytosol] | several | - | SSH3 | -
(No72) | pmet_HMR_7618 [cytosol] + 1.0767e-06 prot_P28827 [extracellular] => L-tyrosine [cytosol] + Pi [cytosol] | several | - | PTPRM | -
(No73) | pmet_HMR_7618 [cytosol] + 1.0767e-06 prot_P17706 [extracellular] => L-tyrosine [cytosol] + Pi [cytosol] | several | - | PTPN2 | -
(No74) | pmet_HMR_7618 [cytosol] + 1.0767e-06 prot_Q06124 [extracellular] => L-tyrosine [cytosol] + Pi [cytosol] | several | - | PTPN11 | -
(No75) | pmet_HMR_7618 [cytosol] + 1.0767e-06 prot_Q12974 [extracellular] => L-tyrosine [cytosol] + Pi [cytosol] | several | - | PTP4A2 | -
(No76) | pmet_HMR_7618 [cytosol] + 1.0767e-06 prot_O75365 [extracellular] => L-tyrosine [cytosol] + Pi [cytosol] | several | - | PTP4A3 | -
(No77) | pmet_HMR_7618 [cytosol] + 1.0767e-06 prot_Q13202 [extracellular] => L-tyrosine [cytosol] + Pi [cytosol] | several | - | DUSP8 | -
(No78) | pmet_HMR_7618 [cytosol] + 1.0767e-06 prot_Q4G0W2 [extracellular] => L-tyrosine [cytosol] + Pi [cytosol] | several | - | DUSP28 | -
(No79) | pmet_HMR_7618 [cytosol] + 1.0767e-06 prot_Q68J44 [extracellular] => L-tyrosine [cytosol] + Pi [cytosol] | several | - | DUSP29 | -
(No80) | pmet_HMR_7618 [cytosol] + 1.0767e-06 prot_Q9H596 [extracellular] => L-tyrosine [cytosol] + Pi [cytosol] | several | - | DUSP21 | -
(No81) | pmet_HMR_7618 [cytosol] + 1.0767e-06 prot_O14522 [extracellular] => L-tyrosine [cytosol] + Pi [cytosol] | several | - | PTPRT | -
(No82) | pmet_HMR_7618 [cytosol] + 1.0767e-06 prot_P18031 [extracellular] => L-tyrosine [cytosol] + Pi [cytosol] | several | - | PTPN1 | -
(No83) | pmet_HMR_7618 [cytosol] + 2.8607e-07 prot_Q5VZP5 [extracellular] => L-tyrosine [cytosol] + Pi [cytosol] | several | - | STYXL2 | -
(No84) | pmet_HMR_7618 [cytosol] + 2.8607e-07 prot_Q9BY43 [extracellular] => L-tyrosine [cytosol] + Pi [cytosol] | several | - | CHMP4A | -
(No85) | pmet_HMR_7618 [cytosol] + 1.0767e-06 prot_P56180 [extracellular] => L-tyrosine [cytosol] + Pi [cytosol] | several | - | - | -

Genes: ERBB2, EGFR, MAP2K2, MAP2K1, PTK2B, EPHA1, LCK, FLT4, KDR, FGR, MATK, DYRK4, BTK, FYN, CLK1, INSRR, MUSK, MAP2K3, EPHA3, ROS1, STYK1, TNK2, LTK, ERBB3, MAP2K4, TIE1, FGFR2, FGFR3, TESK2, EPHA8, TXK, MAP2K7, FGFR1, EPHA6, TYRO3, JAK2, ABL1, PTK6, HCK, BMX, FLT1, CSK, DYRK1B, TYK2, JAK3, MET, EPHB6, TESK1, MAP2K6, FRK, PTK7, TTK, CLK4, ITK, PDGFRB, ZAP70, EPHA4, TEK, FLT3, SRMS, DYRK2, EPHB2, PDGFRA, EPHA7, TEC, BLK, ENSG00000137332, MAP2K5, IGF1R, NTRK3, LMTK3, EPHA2, ABL2, DYRK3, EPHA5, NTRK2, FER, MERTK, EPHB1, KIT, DYRK1A, FGFR4, JAK1, DDR2, RYK, MST1R, LMTK2, SYK, RET, AXL, SPRYD3, PBK, ROR2, PTK2, ALK, INSR, PEAK1, TNK1, YES1, CLK2, ERBB4, CLK3, FES, CSF1R, EPHB3, EPHA10, ROR1, EPHB4, SRC, NTRK1, DDR1, ENSG00000215522, ENSG00000223680, ENSG00000229767, ENSG00000230456, ENSG00000234078, INSL3, LYN, ENSG00000261893, PRAG1, ENSG00000275482, ENSG00000281320, ENSG00000283781, ENSG00000284816, ENSG00000285369, PTPRN, PTPRU, EYA2, PTPN3, PTPN21, PTPN18, PTPN23, CDC14A, DUSP13B, PTPRH, PTPRC, CDC14B, DUSP12, SSH1, PTPN4, MTMR3, CDKN3, CDC25B, EYA1, PTPRS, PTPRZ1, DUSP3, PTPMT1, PTPN5, DUSP16, PTPN6, PTP4A1, EYA4, EPM2A, DUSP22, DNAJC6, DUSP1, DUSP4, PTPRB, PTPN12, STYXL1, DUSP9, PTPRE, PTPRA, DUSP26, PTPN22, DUSP5, DUSP6, SSH2, PTPRF, DUSP10, ACP1, PTPN7, DUSP11, PTPRG, PTPRJ, DUSP15, PTPRO, PTPN14, PTPRK, PTPRR, PTPRD, PTPRN2, DUSP2, PTPDC1, EYA3, CDC25C, DUSP23, DUSP19, PTPN13, CDC25A, DUSP7, DUSP18, PTPN9, FRMPD2, SSH3, PTPRM, PTPN2, PTPN11, PTP4A2, PTP4A3, DUSP8, DUSP28, DUSP29, DUSP21, PTPRT, PTPN1, STYXL2, CHMP4A, ENSG00000262418, ENSG00000273793, ENSG00000273993, TPTE, ENSG00000275575, ENSG00000275932, DUSP14, ENSG00000278165, ENSG00000280962, ENSG00000281660, ENSG00000282185, ENSG00000282932, ENSG00000285206, ENSG00000285302, TPST2, TPST1, PADI2, PADI3, PADI1, PADI4, PADI6, ENSG00000280549, ENSG00000280908, ENSG00000280949, ENSG00000281459, ADPRH